Faecalibacterium_prausnitzii (ChildrenGutMicrobialGEMs): Nicotinate and nicotinamide metabolism
Organism: Faecalibacterium prausnitzii
11 reactions.

1. L-aspartate oxidase (rxn00338), EC 1.4.3.16
   O2 + L-Aspartate => H+ + H2O2 + Iminoaspartate  (cytosol)
   KEGG R00481

2. Nicotinamide ribonucleotide phosphohydrolase (rxn01670), EC 3.1.3.5
   H2O + Nicotinamide ribonucleotide => H+ + Phosphate + N-Ribosylnicotinamide  (cytosol)
   KEGG R02323

3. N-Ribosylnicotinamide:orthophosphate ribosyltransferase (rxn01646), EC 2.4.2.1
   Phosphate + N-Ribosylnicotinamide <=> Ribose 1-phosphate + Nicotinamide  (cytosol)
   KEGG R02294

4. Nicotinate D-ribonucleoside:orthophosphate ribosyltransferase (rxn01647), EC 2.4.2.1
   Phosphate + Nicotinate D-ribonucleoside <=> Niacin + Ribose 1-phosphate  (cytosol)
   KEGG R02295

5. Nicotinate D-ribonucleotide:pyrophosphate phosphoribosyltransferase (rxn01265), EC 2.4.2.11
   PPi + Nicotinate ribonucleotide <=> H+ + Niacin + PRPP  (cytosol)
   KEGG R01724

6. Nicotinate-nucleotide:pyrophosphate phosphoribosyltransferase (rxn02402), EC 2.4.2.19
   2 H+ + PRPP + Quinolinate => PPi + CO2 + Nicotinate ribonucleotide  (cytosol)
   Genes: unknown gene
   KEGG R03348

7. ATP:nicotinamide-nucleotide adenylyltransferase (rxn02155), EC 2.7.7.1
   ATP + Nicotinate ribonucleotide <=> PPi + Deamido-NAD  (cytosol)
   KEGG R03005

8. Deamino-NAD+:ammonia ligase (AMP-forming) (rxn00138), EC 6.3.1.5
   ATP + NH3 + Deamido-NAD => PPi + NAD + AMP  (cytosol)
   KEGG R00189

9. Deamido-NAD+:L-glutamine amido-ligase (AMP-forming) (rxn00190), EC 6.3.5.1
   ATP + H2O + L-Glutamine + Deamido-NAD => PPi + NAD + L-Glutamate + AMP  (cytosol)
   KEGG R00257

10. Nicotinate D-ribonucleotide phosphohydrolase (rxn02400), EC 3.1.3.5
   H2O + Nicotinate ribonucleotide => H+ + Phosphate + Nicotinate D-ribonucleoside  (cytosol)
   KEGG R03346

11. ATP:NAD+ 2'-phosphotransferase (rxn00077), EC 2.7.1.23
   ATP + NAD <=> ADP + NADP  (cytosol)
   KEGG R00104